Cardiolipin Biosynthesis CL(i-13:0/i-13:0/i-13:0/18:0) (SMP0558292)

Organism: Bos taurus
Category: Metabolite Pathway / Metabolic
Propagated by homology from SMP0382870

Reactions among these elements
1. Dihydroxyacetone phosphate + NADH => Glycerol 3-phosphate + NAD; enzyme: Glycerol-3-phosphate dehydrogenase [NAD(+)], cytoplasmic (GPD1)
2. Isotridecanoyl-CoA + Glycerol 3-phosphate => Coenzyme A + LysoPA(i-13:0/0:0); enzyme: Glycerol-3-phosphate acyltransferase
3. LysoPA(i-13:0/0:0) + Isotridecanoyl-CoA => PA(i-13:0/i-13:0) + Coenzyme A; enzyme: 1-Acyl-sn-glycerol-3-phosphate acyltransferase epsilon
4. Cytidine triphosphate + PA(i-13:0/i-13:0) => Pyrophosphate + CDP-DG(i-13:0/i-13:0); enzyme: Phosphatidate cytidylyltransferase 2
5. CDP-DG(i-13:0/i-13:0) + Glycerol 3-phosphate => PGP(i-13:0/i-13:0) + Cytidine monophosphate; enzyme: CDP-diacylglycerol--glycerol-3-phosphate 3-phosphatidyltransferase, mitochondrial

Proteins
Glycerol-3-phosphate dehydrogenase [NAD(+)], cytoplasmic (GPD1, Q5EA88); Glycerol-3-phosphate dehydrogenase [NAD(+)], cytoplasmic (GPD1, Q2HJE6); Phosphatidate cytidylyltransferase 2 (CDS2, A0JNC1); CDP-diacylglycerol--glycerol-3-phosphate 3-phosphatidyltransferase, mitochondrial (PGS1, Q2KJ28); Glycerol-3-phosphate acyltransferase; 1-Acyl-sn-glycerol-3-phosphate acyltransferase epsilon; Phosphatidylglycerophosphatase and protein-tyrosine phosphatase 1; Cardiolipin synthase

Genes in the diagram
GPAM, AGPAT4, PTPMT1, CRLS1

Metabolites
CDP-DG(i-13:0/i-13:0); Coenzyme A; Cytidine monophosphate; Cytidine triphosphate; Dihydroxyacetone phosphate; Glycerol 3-phosphate; Hydrogen Ion; Isotridecanoyl-CoA; LysoPA(i-13:0/0:0); NAD; NADH; PA(i-13:0/i-13:0); PG(16:0/16:0); PGP(i-13:0/i-13:0); Phosphate; Pyrophosphate; Water

Summary
Cardiolipin (CL) is an important component of the inner mitochondrial membrane where it constitutes about 20% of the total lipid composition. It is essential for the optimal function of numerous enzymes that are involved in mitochondrial energy metabolism (Wikipedia). Cardiolipin biosynthesis occurs mainly in the mitochondria, but there also exists an alternative synthesis route for CDP-diacylglycerol that takes place in the endoplasmic reticulum. This second route may supplement this pathway. All membrane-localized enzymes are coloured dark green in the image. First, dihydroxyacetone phosphate (or glycerone phosphate) from glycolysis is used by the cytosolic enzyme glycerol-3-phosphate dehydrogenase [NAD(+)] to synthesize sn-glycerol 3-phosphate. Second, the mitochondrial outer membrane enzyme glycerol-3-phosphate acyltransferase esterifies an acyl-group to the sn-1 position of sn-glycerol 3-phosphate to form 1-acyl-sn-glycerol 3-phosphate (lysophosphatidic acid or LPA). Third, the enzyme 1-acyl-sn-glycerol-3-phosphate acyltransferase converts LPA into phosphatidic acid (PA or 1,2-diacyl-sn-glycerol 3-phosphate) by esterifying an acyl-group to the sn-2 position of the glycerol backbone. PA is then transferred to the inner mitochondrial membrane to continue cardiolipin synthesis. Fourth, magnesium-dependent phosphatidate cytidylyltransferase catalyzes the conversion of PA into CDP-diacylglycerol. Fifth, CDP-diacylglycerol--glycerol-3-phosphate 3-phosphatidyltransferase synthesizes phosphatidylglycerophosphate (PGP). Sixth, phosphatidylglycerophosphatase and protein-tyrosine phosphatase dephosphorylates PGP to form phosphatidylglycerol (PG). Last, cardiolipin synthase catalyzes the synthesis of cardiolipin by transferring a phosphatidyl group from a second CDP-diacylglycerol to PG. It requires a divalent metal cation cofactor.

References
PMID 16305752, PMID 16276094, PMID 19393038